One subsystem of AGORA2 Acinetobacter baumannii AB 2008 15 69, a genome-scale metabolic model of Acinetobacter baumannii AB 2008 15 69, version 2.01: 35 reactions and 20 genes.

1. Ethanolamine ammonia-lyase, EC 4.3.1.7
   Ethanolamine → Acetaldehyde + Ammonium  (cytosol)
   Genes: B754_RS0109600 or B754_RS0109595
   Rhea 15316; KEGG R00749; MetaNetX MNXR97968

2. glucosamine-1-phosphate N-acetyltransferase, EC 2.3.1.157
   Acetyl-CoA + D-Glucosamine 1-phosphate → N-Acetyl-D-glucosamine 1-phosphate + CoA + H+  (cytosol)
   Genes: 1221258.3.2092_5_4.peg
   MetaNetX MNXR2417

3. glutamine synthetase (uaaAgld), EC 6.3.1.2
   ATP + Ammonium + Undecaprenyl-diphospho-N-acetylmuramoyl-(N-acetylglucosamine)-L-alanyl-D-glutamyl-L-lysyl-D-alanyl-D-alanine → ADP + H+ + phosphate + Undecaprenyl-diphospho-N-acetylmuramoyl-(N-acetylglucosamine)-L-alanyl-D-glutaminyl-L-lysyl-D-alanyl-D-alanine  (cytosol)
   Genes: B754_RS0115965
   MetaNetX MNXR83019

4. 3-hydroxybutyryl-CoA dehydrogenase, EC 1.1.1.157
   3-hydroxyadipyl-CoA + NAD+ → 2 H+ + NADH + 3-Oxoadipyl-CoA  (cytosol)

5. Hexadecanoyl(palmitoyl)-glycerol-3-phosphate O-acyltransferase
   Glycerol 3-phosphate + fa6coa,Iso-C16:0 CoA Isohexadecanoyl-CoA ⇌ 1-hexadecanoyl-sn-glycerol 3-phosphate + CoA  (cytosol)
   Genes: B754_RS0114480
   MetaNetX MNXR80496

6. phosphoglucosamine mutase, EC 5.4.2.10
   D-Glucosamine 1-phosphate ⇌ D-Glucosamine 6-phosphate  (cytosol)
   Genes: 1221258.3.2172_3.peg
   MetaNetX MNXR4183

7. Polyglycerol-phosphate alpha-glucosyltransferase
   Prenol-45n teichoic acid + 45 UDPglucose ⇌ 45 H+ + Prenol-45n teichoic acid-glucose substituted + 45 UDP  (cytosol)
   Genes: B754_RS0104490 or B754_RS0107945
   MetaNetX MNXR80491

8. Stearoyl-glycerol-3-phosphate O-acyltransferase
   Glycerol 3-phosphate + Stearoyl-CoA (n-C18:0CoA) → 1-octadecanoyl-sn-glycerol 3-phosphate + CoA  (cytosol)
   Genes: B754_RS0114480
   MetaNetX MNXR92341

9. Tetradecanoyl-CoA(myristoyl)-glycerol-3-phosphate O-acyltransferase
   Glycerol 3-phosphate + Tetradecanoyl-CoA (n-C14:0CoA) ⇌ 1-tetradecanoyl-sn-glycerol 3-phosphate + CoA  (cytosol)
   Genes: B754_RS0114480
   MetaNetX MNXR28660

10. DTDP-4-Dehydrorhamnose 3, 5-Epimerase, EC 5.1.3.13
   dTDP-4-dehydro-6-deoxy-alpha-D-glucose(2-) → dTDP-4-dehydro-6-deoxy-L-mannose(2-)  (cytosol)
   MetaNetX MNXR74752

11. Myristoyl-lipoteichoic acid synthesis n=24 linked glucose substituted
   Myristoyllipoteichoic acid (n=24), linked, unsubstituted + 24 UDPglucose ⇌ 24 H+ + Myristoyllipoteichoic acid (n=24), linked, glucose substituted + 24 UDP  (cytosol)
   Genes: B754_RS0104490 or B754_RS0107945
   MetaNetX MNXR80535

12. Palmitoyl-lipoteichoic acid synthesis n=24 linked glucose substituted
   Palmitoyllipoteichoic acid (n=24), linked, unsubstituted + 24 UDPglucose ⇌ 24 H+ + Palmitoyllipoteichoic acid (n=24), linked, glucose substituted + 24 UDP  (cytosol)
   Genes: B754_RS0104490 or B754_RS0107945
   MetaNetX MNXR80534

13. Stearoyl-lipoteichoic acsd synthesis n=24 linked glucose substituted
   Stearoyllipoteichoic acid (n=24), linked, unsubstituted + 24 UDPglucose ⇌ 24 H+ + Stearoyllipoteichoic acid (n=24), linked, glucose substituted + 24 UDP  (cytosol)
   Genes: B754_RS0107945 or B754_RS0104490
   MetaNetX MNXR80536

14. Anteisopentadecanoyl-lipoteichoic acid synthesis n=24 linked glucose substituted
   Anteisopentadecanoyllipoteichoic acid (n=24), linked, unsubstituted + 24 UDPglucose ⇌ Anteisopentadecanoyllipoteichoic acid (n=24), linked, glucose substituted + 24 H+ + 24 UDP  (cytosol)
   Genes: B754_RS0104490 or B754_RS0107945
   MetaNetX MNXR80541

15. Anteisoheptadecanoyl-lipoteichoic acid synthesis n=24 linked glucose substituted
   Anteisoheptadecanoyllipoteichoic acid (n=24), linked, unsubstituted + 24 UDPglucose ⇌ Anteisoheptadecanoyllipoteichoic acid (n=24), linked, glucose substituted + 24 H+ + 24 UDP  (cytosol)
   Genes: B754_RS0104490 or B754_RS0107945
   MetaNetX MNXR80538

16. Isotetradecanoyl-lipoteichoic acid synthesis n=24 linked glucose substituted
   Isotetradecanoyllipoteichoic acid (n=24), linked, unsubstituted + 24 UDPglucose ⇌ 24 H+ + Isotetradecanoyllipoteichoic acid (n=24), linked, glucose substituted + 24 UDP  (cytosol)
   Genes: B754_RS0107945 or B754_RS0104490
   MetaNetX MNXR80539

17. Isopentadecanoyl-lipoteichoic acid synthesis n=24 linked glucose substituted
   Isopentadecanoyllipoteichoic acid (n=24), linked, unsubstituted + 24 UDPglucose ⇌ 24 H+ + Isopentadecanoyllipoteichoic acid (n=24), linked, glucose substituted + 24 UDP  (cytosol)
   Genes: B754_RS0104490 or B754_RS0107945
   MetaNetX MNXR80540

18. Isohexadecanoyl-lipoteichoic acid synthesis n=24 linked glucose substituted
   Isohexadecanoyllipoteichoic acid (n=24), linked, unsubstituted + 24 UDPglucose ⇌ 24 H+ + Isohexadecanoyllipoteichoic acid (n=24), linked, glucose substituted + 24 UDP  (cytosol)
   Genes: B754_RS0107945 or B754_RS0104490
   MetaNetX MNXR80542

19. Isoheptadecanoyl-lipoteichoic acid synthesis n=24 linked glucose substituted
   Isoheptadecanoyllipoteichoic acid (n=24), linked, unsubstituted + 24 UDPglucose ⇌ 24 H+ + Isoheptadecanoyllipoteichoic acid (n=24), linked, glucose substituted + 24 UDP  (cytosol)
   Genes: B754_RS0104490 or B754_RS0107945
   MetaNetX MNXR80537

20. teichuronic acid n=45 unlinked GalNAc-GlcA repeated
   45 UDP-N-acetyl-D-galactosamine(2-) + 45 UDP-D-glucuronate ⇌ 45 H+ + teichuronic acid (GlcA + GalNac, 45 repeating unit) + 45 UDP + 45 UMP  (cytosol)
   Genes: unknown genes and B754_RS0119950 and unknown gene
   MetaNetX MNXR67395

21. UDP-N-acetylenolpyruvoylglucosamine reductase, EC 1.1.1.158
   H+ + NADPH + UDP-N-acetyl-3-O-(1-carboxyvinyl)-D-glucosamine → NADP+ + UDP-N-acetylmuramate  (cytosol)
   Genes: B754_RS0109205
   MetaNetX MNXR55988

22. UDP-N-acetylmuramoyl-L-alanine synthetase, EC 6.3.2.8
   L-alanine + ATP + UDP-N-acetylmuramate → ADP + H+ + phosphate + UDP-N-acetylmuramoyl-L-alanine  (cytosol)
   Genes: B754_RS0110895
   MetaNetX MNXR55986

23. UDP-N-acetylmuramoyl-L-alanyl-D-glutamate synthetase, EC 6.3.2.9
   ATP + D-Glutamate + UDP-N-acetylmuramoyl-L-alanine → ADP + H+ + phosphate + UDP-N-acetylmuramoyl-L-alanyl-D-glutamate  (cytosol)
   Genes: B754_RS0108260
   MetaNetX MNXR5205

24. UDP-N-acetylmuramoyl-L-alanyl-D-glutamyl-meso-2,6-diaminopimelate synthetase, EC 6.3.2.13
   meso-2,6-Diaminoheptanedioate + ATP + UDP-N-acetylmuramoyl-L-alanyl-D-glutamate → ADP + H+ + phosphate + UDP-N-acetylmuramoyl-L-alanyl-D-gamma-glutamyl-meso-2,6-diaminopimelate  (cytosol)
   Genes: B754_RS0111600
   MetaNetX MNXR5186

25. UDP-N-acetylmuramoyl-L-alanyl-D-glutamyl-meso-2,6-diaminopimeloyl-D-alanyl-D-alanine synthetase, EC 6.3.2.15
   D-Alanyl-D-alanine + ATP + UDP-N-acetylmuramoyl-L-alanyl-D-gamma-glutamyl-meso-2,6-diaminopimelate → ADP + H+ + phosphate + UDP-N-acetylmuramoyl-L-alanyl-D-glutamyl-meso-2,6-diaminopimeloyl-D-alanyl-D-alanine  (cytosol)
   MetaNetX MNXR5251

26. phospho-N-acetylmuramoyl-pentapeptide-transferase (meso-2,6-diaminopimelate), EC 2.7.8.13
   Undecaprenyl phosphate + UDP-N-acetylmuramoyl-L-alanyl-D-glutamyl-meso-2,6-diaminopimeloyl-D-alanyl-D-alanine → Undecaprenyl-diphospho-N-acetylmuramoyl-L-alanyl-D-glutamyl-meso-2,6-diaminopimeloyl-D-alanyl-D-alanine + UMP  (cytosol)
   Genes: B754_RS0111610
   MetaNetX MNXR4101

27. UDP-N-acetylglucosamine-N-acetylmuramyl-(pentapeptide)pyrophosphoryl-undecaprenol N-acetylglucosamine transferase, EC 2.4.1.227
   UDP-N-acetyl-alpha-D-glucosamine(2-) + Undecaprenyl-diphospho-N-acetylmuramoyl-L-alanyl-D-glutamyl-meso-2,6-diaminopimeloyl-D-alanyl-D-alanine → H+ + Undecaprenyl-diphospho-N-acetylmuramoyl-(N-acetylglucosamine)-L-ala-D-glu-meso-2,6-diaminopimeloyl-D-ala-D-ala + UDP  (cytosol)
   Genes: B754_RS0110890
   MetaNetX MNXR55985

28. glutamine synthetase (uaagmda), EC 6.3.1.2
   ATP + Ammonium + Undecaprenyl-diphospho-N-acetylmuramoyl-(N-acetylglucosamine)-L-ala-D-glu-meso-2,6-diaminopimeloyl-D-ala-D-ala → ADP + H+ + phosphate + Undecaprenyl-diphospho-N-acetylmuramoyl-(N-acetylglucosamine)-L-alanyl-D-glutaminyl-meso-2,6-diaminopimeloyl-D-alanyl-D-alanine  (cytosol)
   Genes: B754_RS0115965
   MetaNetX MNXR83021

29. Peptidoglycan subunit synthesis
   Peptidoglycan polymer (n-1 subunits) + H+ + Undecaprenyl-diphospho-N-acetylmuramoyl-(N-acetylglucosamine)-L-ala-D-glu-meso-2,6-diaminopimeloyl-D-ala-D-ala → Peptidoglycan polymer (n subunits) + CO2 + Undecaprenyl diphosphate  (cytosol)
   Genes: B754_RS0118360 or B754_RS0111625
   MetaNetX MNXR67415

30. undecaprenyl-diphosphatase, EC 3.6.1.27
   H2O + Undecaprenyl diphosphate → H+ + phosphate + Undecaprenyl phosphate  (cytosol)
   Genes: B754_RS0107440
   MetaNetX MNXR55989

31. phospho-N-acetylmuramoyl-pentapeptide-transferase (gamma-glutamate), EC 2.7.8.13
   UDP-N-acetylmuramoyl-L-alanyl-gamma-D-glutamyl-L-lysyl-D-alanyl-D-alanine + Undecaprenyl phosphate → Undecaprenyl-diphospho-N-acetylmuramoyl-L-alanyl-gamma-D-glutamyl-L-lysyl-D-alanyl-D-alanine + UMP  (cytosol)
   Genes: B754_RS0111610
   MetaNetX MNXR55822

32. UDP-N-acetylglucosamine-N-acetylmuramyl-(pentapeptide)pyrophosphoryl-undecaprenol N-acetylglucosamine transferase, EC 2.4.1.227
   Undecaprenyl-diphospho-N-acetylmuramoyl-L-alanyl-gamma-D-glutamyl-L-lysyl-D-alanyl-D-alanine + UDP-N-acetyl-alpha-D-glucosamine(2-) → H+ + Undecaprenyl-diphospho-N-acetylmuramoyl-(N-acetylglucosamine)-L-alanyl-gamma-D-glutamyl-L-lysyl-D-alanyl-D-alanine + UDP  (cytosol)
   Genes: B754_RS0110890
   MetaNetX MNXR55984

33. glutamine synthetase (uaaGgla), EC 6.3.1.2
   ATP + Ammonium + Undecaprenyl-diphospho-N-acetylmuramoyl-(N-acetylglucosamine)-L-alanyl-gamma-D-glutamyl-L-lysyl-D-alanyl-D-alanine → ADP + H+ + phosphate + Undecaprenyl-diphospho-N-acetylmuramoyl-(N-acetylglucosamine)-L-alanyl-D-isoglutaminyl-L-lysyl-D-alanyl-D-alanine  (cytosol)
   Genes: B754_RS0115965
   MetaNetX MNXR83020

34. Undecaprenyl diphosphate synthase, EC 2.5.1.31
   Farnesyl diphosphate + 8 Isopentenyl diphosphate → 8 Diphosphate + Undecaprenyl diphosphate  (cytosol)
   Genes: B754_RS0108870
   MetaNetX MNXR55990

35. URFGTT, EC 2.1.1.-
   2-Octaprenyl-6-methoxy-1,4-benzoquinone + S-Adenosyl-L-methionine → 2-Octaprenyl-3-methyl-6-methoxy-1,4-benzoquinone + S-Adenosyl-L-homocysteine + H+  (cytosol)
   Genes: 1221258.3.1166_13.peg
   MetaNetX MNXR56039

Genes: B754_RS0109600, B754_RS0109595, 1221258.3.2092_5_4.peg, B754_RS0115965, B754_RS0114480, B754_RS0111610, B754_RS0118360, B754_RS0111625, 1221258.3.2172_3.peg, B754_RS0104490, B754_RS0107945, B754_RS0119950, B754_RS0111600, B754_RS0110890, B754_RS0108260, B754_RS0110895, B754_RS0109205, B754_RS0107440, B754_RS0108870, 1221258.3.1166_13.peg

Subsystem: Cell wall biosynthesis